2702.502 (emmamglass/bacterialvaginosis_interactions): Galactose metabolism
Organism: Gardnerella vaginalis
3 reactions and 4 genes.
The model file names no subsystems; reactions are grouped by the subsystem or pathway that their identifiers have in BiGG, VMH, KEGG or MetaCyc, so a group may be only a fragment of its pathway.
The model names genes by KEGG entries, such as gva:HMPREF0424_1332. These are probably homologs, not this organism's own genes.

reaction | equation | compartment | EC | gene rule | PMID
Sucrose Alpha-Glucohydrolase | Sucrose + H2O <=> D-Fructose + ALPHA-D-GLUCOSE | cytosol | 3.2.1.10, 3.2.1.20, 3.2.1.26 | gva:HMPREF0424_1332 or pbu:L21SP3_01632 | -
4-epimerase | UDP-glucose <=> UDP-galactose | cytosol | 5.1.3.2 | gva:HMPREF0424_1119 | -
UDP-D-galactopyranose furanomutase | UDP-galactose <=> UDP-D-galacto-1,4-furanose | cytosol | 5.4.99.9 | gva:HMPREF0424_1179 | -